One subsystem of Path2Models BMID000000141596, a genome-scale metabolic model of Conexibacter woesei (strain DSM 14684 / JCM 11494 / NBRC 100937 / ID131577): 1 reaction and 1 gene.
The model assigns no subsystems; reactions are grouped by the KEGG pathway of their KEGG reaction, so a group may be only a fragment of its pathway. Arrows are two-way because the pipeline did not curate directions.

1. MNXR17580_i, EC 3.2.1.31
   H2O + MNXM9339 ⇌ D-glucopyranuronate + MNXM9322  (intracellular)
   Genes: Cwoe_5245

Subsystem: Glycosaminoglycan degradation